Burkholderia.gladioli_20_model (LanCong07/maize): Citric Acid Cycle
Organism: Burkholderia gladioli
9 reactions and 7 genes.
The model file names no subsystems; reactions are grouped by the subsystem or pathway that their identifiers have in BiGG, VMH, KEGG or MetaCyc, so a group may be only a fragment of its pathway.

- Citrate ⇌ Isocitrate in the cytosol. Aconitate hydratase (EC 4.2.1.3), encoded by bin2_fa_11 or bin2_fa_8. Rhea 10336, 10337; KEGG R01324; MetaNetX MNXR95384.
- Cis-Aconitate + H2O ⇌ Isocitrate in the cytosol. Aconitase (half-reaction B, Isocitrate hydro-lyase) (EC 4.2.1.3), encoded by bin2_fa_8. Rhea 22144, 22145; KEGG R01900; MetaNetX MNXR95387.
- Isocitrate + NADP+ ⇌ 2-Oxoglutarate + CO2 + NADPH in the cytosol. Isocitrate dehydrogenase (NADP) (EC 1.1.1.42), encoded by bin2_fa_71. Rhea 19629, 19630; KEGG R00267; MetaNetX MNXR100781.
- 2-Oxoglutarate + CoA + NAD+ → CO2 + NADH + Succinyl-CoA in the cytosol. 2-Oxogluterate dehydrogenase (EC 1.2.1.52, 1.2.4.2, 1.8.1.4, 2.3.1.61), encoded by bin2_fa_33. Rhea 27786, 27787; KEGG R08549; MetaNetX MNXR95655.
- ATP + CoA + Succinate ⇌ ADP + Phosphate + Succinyl-CoA in the cytosol. Succinyl-CoA synthetase (ADP-forming) (EC 6.2.1.5), encoded by bin2_fa_49. Rhea 17661, 17662; KEGG R00405; MetaNetX MNXR104635.
- 2-Oxoglutarate + H+ → CO2 + Succinic semialdehyde in the cytosol. 2 oxoglutarate decarboxylase (EC 4.1.1.71), no gene assigned. Rhea 10524, 10525; KEGG R00272; MetaNetX MNXR102243.
- Citrate ⇌ Cis-Aconitate + H2O in the cytosol. Aconitase (half-reaction A, Citrate hydro-lyase) (EC 4.2.1.3), encoded by bin2_fa_8. Rhea 10228, 10229; KEGG R01325; MetaNetX MNXR95386.
- CoA + S Succinyldihydrolipoamide → Dihydrolipoamide + Succinyl-CoA in the cytosol. Oxoglutarate dehydrogenase (dihydrolipoamide S-succinyltransferase) (EC 2.3.1.61), no gene assigned. MetaNetX MNXR95656.
- Fumarate + H2O ⇌ L-Malate in the cytosol. Fumarase (EC 4.2.1.2), encoded by bin2_fa_38 or bin2_fa_41. Rhea 12460, 12461; KEGG R01082; MetaNetX MNXR99705.

Genes: bin2_fa_11, bin2_fa_8, bin2_fa_33, bin2_fa_38, bin2_fa_41, bin2_fa_71, bin2_fa_49